SRR22360819_bin.4 (ParkinsonLab/Chicken_microbiome): sucrose biosynthesis III
Organism: an organism or community that the file does not name
4 reactions and 1 gene.

1. D-glucose-6-phosphate aldose-ketose-isomerase, EC 5.3.1.9
   D-glucose-6-phosphate <=> D-fructose-6-phosphate  (cytosol)
   Genes: k141_130076_9891_8764

2. beta-D-Glucose 6-phosphate ketol-isomerase, EC 5.3.1.9
   beta-D-Glucose 6-phosphate <=> D-fructose-6-phosphate  (cytosol)
   Genes: k141_130076_9891_8764

3. alpha-D-Glucose 6-phosphate ketol-isomerase, EC 5.3.1.9
   D-glucose-6-phosphate <=> beta-D-Glucose 6-phosphate  (cytosol)
   Genes: k141_130076_9891_8764

4. alpha-D-Glucose 6-phosphate ketol-isomerase, EC 5.3.1.9
   6-O-phosphonato-alpha-D-glucopyranose <=> 6-O-phosphonato-beta-D-fructofuranose  (cytosol)
   Genes: k141_130076_9891_8764